One subsystem of The Consensus Genome-Scale Metabolic Model of Yeast (kaistsystemsbiology/MEResource), a genome-scale metabolic model of Saccharomyces cerevisiae S288C: 5 reactions and 1 gene.
The model file names no subsystems; reactions are grouped by the subsystem or pathway that their identifiers have in BiGG, VMH, KEGG or MetaCyc, so a group may be only a fragment of its pathway.

1. formaldehyde dehydrogenase, EC 1.1.1.-, 1.1.1.1, 1.1.1.284
   formaldehyde + glutathione + NAD -> H+ + NADH + S-formylglutathione  (cytoplasm)
   Genes: SFA1

2. 4-Hydroxyphenylpyruvate:oxygen oxidoreductase (hydroxylating,decarboxylating), EC 1.13.11.27
   3-(4-hydroxyphenyl)pyruvate + oxygen -> CO2 + homogentisate  (cytoplasm)

3. Homogentisate:oxygen 1,2-oxidoreductase (decyclizing), EC 1.13.11.5
   oxygen + homogentisate -> H+ + 4-maleylacetoacetate  (cytoplasm)

4. 4-Maleylacetoacetate cis-trans-isomerase, EC 5.2.1.2
   4-maleylacetoacetate -> 4-fumarylacetoacetate  (cytoplasm)

5. 4-fumarylacetoacetate fumarylhydrolase, EC 3.7.1.2
   H2O + 4-fumarylacetoacetate -> fumarate + H+ + acetoacetate  (cytoplasm)

Subsystem: Tyrosine metabolism